One subsystem of Path2Models BMID000000142108, a genome-scale metabolic model of Bacteroides xylanisolvens XB1A: 1 reaction and 3 genes.
The model assigns no subsystems; reactions are grouped by the KEGG pathway of their KEGG reaction, so a group may be only a fragment of its pathway. Arrows are two-way because the pipeline did not curate directions.

reaction | equation | compartment | EC | gene rule | PMID
dTDPglucose 4,6-hydro-lyase | H2O + dTDP-4-dehydro-6-deoxy-alpha-D-glucose <-> dTDP-alpha-D-glucose | intracellular | 4.2.1.46 | BXY_03040 or BXY_06780 or BXY_13580 | -

Genes: BXY_03040, BXY_06780, BXY_13580

Subsystem: Biosynthesis of vancomycin group antibiotics